Vitamin B12 metabolism in Enterococcus faecium S658 3
Subsystem of AGORA2 Enterococcus faecium S658 3, a genome-scale metabolic model of Enterococcus faecium S658 3, version 2.01. It holds 6 reactions.

1. Cobinamide adenyltransferase (CBIAT), EC 2.5.1.17
   ATP + Cobinamide + H+ <=> Adenosyl cobinamide + triphosphate(5-)  (cytosol)

2. Adenosyl cobinamide kinase (ADOCBIK), EC 2.7.1.156
   Adenosyl cobinamide + ATP => Adenosyl cobinamide phosphate + ADP + H+  (cytosol)

3. Adenosyl cobinamide phosphate guanyltransferase (ACBIPGT), EC 2.7.1.156
   Adenosyl cobinamide phosphate + GTP + H+ => Adenosine-GDP-cobinamide + Diphosphate  (cytosol)

4. Adenosylcobalamin 5-phosphate synthase (ADOCBLS), EC 3.1.3.73
   Adenosine-GDP-cobinamide + N1-(alpha-D-ribosyl)-5,6-dimethylbenzimidazole => Adenosylcobalamin + GMP + H+  (cytosol)

5. Oxygen Independent coproporphyrinogen-III oxidase (CPPPGO2), EC 1.3.99.22
   2 S-Adenosyl-L-methionine + Coproporphyrinogen III => 2 CO2 + 2 5-Deoxyadenosine + 2 L-methionine + Protoporphyrinogen IX  (cytosol)

6. alpha-ribazole 5-phosphate phosphatase (RZ5PP), EC 3.1.3.-
   N1-(5-Phospho-alpha-D-ribosyl)-5,6-dimethylbenzimidazole + H2O => phosphate + N1-(alpha-D-ribosyl)-5,6-dimethylbenzimidazole  (cytosol)